One subsystem of AGORA2 Staphylococcus aureus subsp aureus 21269, a genome-scale metabolic model of Staphylococcus aureus subsp aureus 21269, version 2.01: 18 reactions and 3 genes.

reaction | equation | compartment | EC | gene rule | PMID
Hydrolysis of L-alanyl-L-aspartate | L-alanyl-L-aspartate + Water <-> L-alanine + L-aspartate | cytosol | 3.4.11.23 | SA21269_RS09590 or SA21269_RS04205 or SA21269_RS16720 | -
Hydrolysis of L-alanyl-L-glutamine | L-alanyl-L-glutamine + Water <-> L-alanine + L-glutamine | cytosol | 3.4.11.23 | SA21269_RS09590 or SA21269_RS04205 or SA21269_RS16720 | -
Hydrolysis of L-alanyl-L-glutamate | L-alanyl-L-glutamate + Water <-> L-alanine + L-glutamate | cytosol | 3.4.11.23 | SA21269_RS09590 or SA21269_RS04205 or SA21269_RS16720 | -
Hydrolysis of L-alanylglycine | L-alanylglycine + Water <-> L-alanine + Glycine | cytosol | 3.4.11.23 | SA21269_RS09590 or SA21269_RS04205 or SA21269_RS16720 | -
Hydrolysis of L-alanyl-L-histidine | L-alanyl-L-histidine + Water <-> L-alanine + L-histidine | cytosol | 3.4.11.23 | SA21269_RS09590 or SA21269_RS04205 or SA21269_RS16720 | -
Hydrolysis of L-alanyl-L-leucine | L-alanyl-L-leucine + Water <-> L-alanine + L-leucine | cytosol | 3.4.11.23 | SA21269_RS09590 or SA21269_RS04205 or SA21269_RS16720 | -
Hydrolysis of L-alanyl-L-threonine | L-alanyl-L-threonine + Water <-> L-alanine + L-threonine | cytosol | 3.4.11.23 | SA21269_RS09590 or SA21269_RS04205 or SA21269_RS16720 | -
Hydrolysis of L-methionyl-L-alanine | Water + L-methionyl-L-alanine <-> L-alanine + L-methionine | cytosol | 3.4.11.23 | SA21269_RS09590 or SA21269_RS04205 or SA21269_RS16720 | -
Hydrolysis of Glycyl-L-methionine | Glycyl-L-methionine + Water <-> Glycine + L-methionine | cytosol | 3.4.11.23 | SA21269_RS09590 or SA21269_RS04205 or SA21269_RS16720 | -
Hydrolysis of Glycyl-L-asparagine | Glycyl-L-asparagine + Water <-> L-asparagine + Glycine | cytosol | 3.4.11.23 | SA21269_RS09590 or SA21269_RS04205 or SA21269_RS16720 | -
Hydrolysis of Glycyl-L-aspartate | Glycyl-L-aspartate + Water <-> L-aspartate + Glycine | cytosol | 3.4.11.23 | SA21269_RS09590 or SA21269_RS04205 or SA21269_RS16720 | -
Hydrolysis of Glycyl-L-glutamine | Glycyl-L-glutamine + Water <-> L-glutamine + Glycine | cytosol | 3.4.11.23 | SA21269_RS09590 or SA21269_RS04205 or SA21269_RS16720 | -
Hydrolysis of Glycyl-L-glutamate | Glycyl-L-glutamate + Water <-> L-glutamate + Glycine | cytosol | 3.4.11.23 | SA21269_RS09590 or SA21269_RS04205 or SA21269_RS16720 | -
Hydrolysis of Glycylleucine | Glycylleucine + Water <-> Glycine + L-leucine | cytosol | 3.4.11.2 | SA21269_RS09590 or SA21269_RS04205 or SA21269_RS16720 | -
Hydrolysis of Glycylphenylalanine | Glycylphenylalanine + Water <-> Glycine + L-phenylalanine | cytosol | 3.4.11.2 | SA21269_RS09590 or SA21269_RS04205 or SA21269_RS16720 | -
Hydrolysis of Prolylglycine | Glycylproline + Water <-> Glycine + L-proline | cytosol | 3.4.13.18 | SA21269_RS09590 or SA21269_RS04205 or SA21269_RS16720 | -
Hydrolysis of Glycyl-L-tyrosine | Glycyl-L-tyrosine + Water <-> Glycine + L-tyrosine | cytosol | 3.4.11.23 | SA21269_RS09590 or SA21269_RS04205 or SA21269_RS16720 | -
Gly-Cys aminopeptidase | Gly-Cys + Water -> L-cysteine + Glycine | cytosol | - | SA21269_RS09590 or SA21269_RS04205 or SA21269_RS16720 | -

Genes: SA21269_RS09590, SA21269_RS04205, SA21269_RS16720

Subsystem: Peptide metabolism